2-Oxocarboxylic acid metabolism in an organism or community that the file does not name
Subsystem of Model Exported from COBRA Toolbox (emilpaulitz/PCM), a genome-scale metabolic model of an organism or community that the file does not name. It holds 35 reactions and 43 genes.

reaction | equation | compartment | EC | gene rule | PMID
R00480: ATP:L-aspartate 4-phosphotransferase | Adenosine 5-triphosphate + Aspartate -> Adenosine 5-diphosphate + Aspartyl-4-phosphate | chloroplast | 2.7.2.4 | ATws_4_1G38020 or ATws_4_3G11090 or ATws_4_4G27160 or ATws_4_5G21050 | -
R02649: ATP:N-acetyl-L-glutamate 5-phosphotransferase | Adenosine 5-triphosphate + H+, proton + N-Acetyl-L-glutamate <-> Adenosine 5-diphosphate + N-Acetyl-L-glutamate 5-phosphate | chloroplast | 2.7.2.8 | ATws_4_3G52680 | -
R03443: N-acetyl-L-glutamate-5-semialdehyde:NADP+ 5-oxidoreductase (phosphrylating) | NADP+ + Orthophosphate + H+, proton + N-Acetyl-L-glutamate 5-semialdehyde <-> NADPH + N-Acetyl-L-glutamate 5-phosphate | chloroplast | 1.2.1.38 | ATws_4_2G19800 | -
R02291: L-Aspartate-4-semialdehyde:NADP+ oxidoreductase (phosphorylating) | NADP+ + Orthophosphate + Aspartate 4-semialdehyde <-> NADPH + H+, proton + Aspartyl-4-phosphate | chloroplast | 1.2.1.11 | - | -
R02199: L-Isoleucine:2-oxoglutarate aminotransferase | alpha-Ketoglutarate, 2-Oxoglutarate + H+, proton + L-Isoleucine <-> Glutamate + (S)-3-Methyl-2-oxopentanoic acid | chloroplast | 2.6.1.42 | ATws_4_3G45020 | -
R00355: L-Aspartate:2-oxoglutarate aminotransferase | alpha-Ketoglutarate, 2-Oxoglutarate + Aspartate <-> Glutamate + Oxaloacetate | chloroplast | 2.6.1.1 | ATws_4_2G21940 or ATws_4_4G39230 | -
R00694: L-Phenylalanine:2-oxoglutarate aminotransferase | alpha-Ketoglutarate, 2-Oxoglutarate + Phenylalanine <-> Glutamate + Phenylpyruvate | chloroplast | 2.6.1.1, 2.6.1.9 | ATws_4_2G21940 or ATws_4_4G39230 | -
R01090: L-Leucine:2-oxoglutarate aminotransferase | alpha-Ketoglutarate, 2-Oxoglutarate + L-Leucine <-> Glutamate + 4-Methyl-2-oxopentanoate | chloroplast | 2.6.1.42 | ATws_4_3G45020 | -
R01214: L-Valine:2-oxoglutarate aminotransferase | alpha-Ketoglutarate, 2-Oxoglutarate + L-Valine <-> Glutamate + 3-Methyl-2-oxobutanoate | chloroplast | 2.6.1.42 | ATws_4_3G45020 | -
R02283: N2-Acetyl-L-ornithine:2-oxoglutarate aminotransferase | alpha-Ketoglutarate, 2-Oxoglutarate + H+, proton + N-Acetylornithine <-> Glutamate + N-Acetyl-L-glutamate 5-semialdehyde | chloroplast | 2.6.1.11 | ATws_4_1G73030 | -
R00259: acetyl-CoA:L-glutamate N-acetyltransferase | [FA0705] CoA 2:0 [Acetyl coenzyme A] + Glutamate + H+, proton <-> CoA + N-Acetyl-L-glutamate | chloroplast | 2.3.1.1 | At2g37500 or At4g37670 or At2g22910 | -
R01213: acetyl-CoA:3-methyl-2-oxobutanoate C-acetyltransferase (thioester-hydrolysing, carboxymethyl-forming); | H2O, water + [FA0705] CoA 2:0 [Acetyl coenzyme A] + 3-Methyl-2-oxobutanoate -> CoA + H+, proton + alpha-Isopropylmalate | chloroplast | 2.3.3.13 | ATws_4_1G27240 or ATws_4_1G66770 or ATws_4_5G29630 or ATws_4_5G29640 | -
R03968: 2-Isopropylmalate hydro-lyase | 2 H+, proton + alpha-Isopropylmalate <-> H2O, water + 2-Isopropylmaleate | chloroplast | 4.2.1.33 | ATws_4_2G41710 and ATws_4_4G21670 | -
R00351: acetyl-CoA:oxaloacetate C-acetyltransferase (thioester-hydrolysing) | H2O, water + [FA0705] CoA 2:0 [Acetyl coenzyme A] + Oxaloacetate -> CoA + H+, proton + Citrate | chloroplast | 2.3.3.1, 2.3.3.3, 2.3.3.5, 2.3.3.16 | - | -
R04001: 3-Isopropylmalate hydro-lyase | 2 H+, proton + (2R,3S)-3-Isopropylmalate <-> H2O, water + 2-Isopropylmaleate | chloroplast | 4.2.1.33 | ATws_4_2G41710 and ATws_4_4G21670 | -
R01325: citrate hydro-lyase (cis-aconitate-forming) | Citrate <-> H2O, water + cis-Aconitate | chloroplast | 4.2.1.3 | ATws_4_2G13810 | -
R01900: isocitrate hydro-lyase (cis-aconitate-forming) | Isocitrate <-> H2O, water + cis-Aconitate | chloroplast | 4.2.1.3 | ATws_4_2G13810 | -
R04441: (R)-2,3-Dihydroxy-3-methylbutanoate hydro-lyase | (R)-2,3-dihydroxy-3-methylbutanoate <-> H2O, water + 3-Methyl-2-oxobutanoate | chloroplast | 4.2.1.9 | ATws_4_3G32930 | -
R03898: 2-methylmaleate hydratase; | H2O, water + 2-Methylmaleate -> D-erythro-3-Methylmalate | chloroplast | 4.2.1.35 | GRMZM5G840002_T02.CDS or GRMZM2G370852_T03.CDS or GRMZM2G010044_T01.CDS or GRMZM2G370852_T01.CDS or GRMZM5G840002_T03.CDS or GRMZM5G840002_T01.CDS | -
R00994: (2R,3S)-3-methylmalate:NAD+ oxidoreductase | NADH + CO2, carbon dioxide + 2 H+, proton + 2-Oxobutanoate <-> NAD+ + D-erythro-3-Methylmalate | chloroplast | 1.1.1.85 | At5g14200 or At1g31180 or At1g80560 | -
R07399: rxn05109 | H2O, water + Pyruvate + [FA0705] CoA 2:0 [Acetyl coenzyme A] + H+, proton -> CoA + (R)-2-Methylmalate | chloroplast | 2.3.3.21 | unknown gene | -
R03896: (R)-2-methylmalate hydro-lyase (2-methylmaleate-forming) | (R)-2-Methylmalate -> H2O, water + 2-Methylmaleate | chloroplast | 4.2.1.35 | GRMZM5G840002_T02.CDS or GRMZM2G010044_T03.CDS or GRMZM2G370852_T01.CDS or GRMZM2G010044_T02.CDS or GRMZM2G370852_T03.CDS or GRMZM2G010044_T01.CDS or GRMZM2G010044_T04.CDS or GRMZM5G840002_T03.CDS or GRMZM5G840002_T01.CDS | -
R00669: N2-acetyl-L-ornithine amidohydrolase | H2O, water + N-Acetylornithine -> Acetate + L-Ornithine + H+, proton | chloroplast | 3.5.1.14, 3.5.1.16 | Potri.001G143200 or Potri.003G091100 | -
R04426: (2R,3S)-3-isopropylmalate:NAD+ oxidoreductase | NAD+ + H+, proton + (2R,3S)-3-Isopropylmalate -> NADH + (2S)-2-Isopropyl-3-oxosuccinate | chloroplast | 1.1.1.85 | ATws_4_1G72990 | -
R01652: 2-Oxo-4-methyl-3-carboxypentanoate decarboxylation | (2S)-2-Isopropyl-3-oxosuccinate -> CO2, carbon dioxide + H+, proton + 4-Methyl-2-oxopentanoate | chloroplast | 1.1.1.85 | ATws_4_1G72990 | -
R04440: (R)-2,3-Dihydroxy-3-methylbutanoate:NADP+ oxidoreductase (isomerizing) | NADP+ + (R)-2,3-dihydroxy-3-methylbutanoate <-> NADPH + H+, proton + 3-Hydroxy-3-methyl-2-oxobutanoic acid | chloroplast | 1.1.1.86 | ATws_4_3G53660 | -
R05068: (R)-2,3-Dihydroxy-3-methylpentanoate:NADP+ oxidoreductase (isomerizing) | NADP+ + (R)-2,3-Dihydroxy-3-methylpentanoate <-> NADPH + H+, proton + (R)-3-Hydroxy-3-methyl-2-oxopentanoate | chloroplast | 1.1.1.86 | ATws_4_3G53660 | -
R08648: pyruvate:2-oxobutanoate acetaldehydetransferase (decarboxylating) | Pyruvate + 2 H+, proton + 2-Oxobutanoate -> CO2, carbon dioxide + (S)-2-Aceto-2-hydroxybutanoate | chloroplast | 2.2.1.6 | ATws_4_3G43950 | -
R05069: (S)-2-Aceto-2-hydroxybutanoate:NADP+ oxidoreductase (isomerizing) | (S)-2-Aceto-2-hydroxybutanoate <-> (R)-3-Hydroxy-3-methyl-2-oxopentanoate | chloroplast | 1.1.1.86 | ATws_4_3G53660 | -
R00267: Isocitrate:NADP+ oxidoreductase (decarboxylating) | NADP+ + Isocitrate <-> NADPH + CO2, carbon dioxide + alpha-Ketoglutarate, 2-Oxoglutarate | chloroplast | 1.1.1.42 | - | -
R08549: 2-oxoglutarate:NAD+ 2-oxidoreductase (CoA-succinylating); | NAD+ + CoA + alpha-Ketoglutarate, 2-Oxoglutarate -> NADH + CO2, carbon dioxide + Succinyl-CoA | chloroplast | 1.2.1.105 | GRMZM2G152958_T02.CDS or GRMZM2G152958_T01.CDS or GRMZM2G145595_T02.CDS or GRMZM2G145595_T01.CDS or GRMZM2G073774_T01.CDS | -
R01324: citrate hydroxymutase | Citrate <-> Isocitrate | chloroplast | 4.2.1.3 | ATws_4_2G13810 | -
R10170: (2R,3S)-3-isopropylmalate hydro-lyase (2-isopropylmaleate-forming) | (2R,3S)-3-Isopropylmalate <-> alpha-Isopropylmalate | chloroplast | 4.2.1.33 | ATws_4_2G41710 and ATws_4_4G21670 | -
R05070: (R)-2,3-Dihydroxy-3-methylpentanoate hydro-lyase | (R)-2,3-Dihydroxy-3-methylpentanoate -> H2O, water + (S)-3-Methyl-2-oxopentanoic acid | chloroplast | 4.2.1.9 | ATws_4_3G32930 | -
R10052: (2R,3S)-3-isopropylmalate:NAD+ oxidoreductase | NAD+ + (2R,3S)-3-Isopropylmalate -> NADH + CO2, carbon dioxide + 4-Methyl-2-oxopentanoate | chloroplast | 1.1.1.85 | ATws_4_1G72990 | -